# Cardiolipin Biosynthesis CL(11:0/i-16:0/a-17:0/a-21:0) (SMP0188283)

Organism: Homo sapiens
Category: Metabolite Pathway / Metabolic

## Summary
Cardiolipin (CL) is an important component of the inner mitochondrial membrane where it constitutes about 20% of the total lipid composition. It is essential for the optimal function of numerous enzymes that are involved in mitochondrial energy metabolism (Wikipedia). Cardiolipin biosynthesis occurs mainly in the mitochondria, but there also exists an alternative synthesis route for CDP-diacylglycerol that takes place in the endoplasmic reticulum. This second route may supplement this pathway. All membrane-localized enzymes are coloured dark green in the image. First, dihydroxyacetone phosphate (or glycerone phosphate) from glycolysis is used by the cytosolic enzyme glycerol-3-phosphate dehydrogenase [NAD(+)] to synthesize sn-glycerol 3-phosphate. Second, the mitochondrial outer membrane enzyme glycerol-3-phosphate acyltransferase esterifies an acyl-group to the sn-1 position of sn-glycerol 3-phosphate to form 1-acyl-sn-glycerol 3-phosphate (lysophosphatidic acid or LPA). Third, the enzyme 1-acyl-sn-glycerol-3-phosphate acyltransferase converts LPA into phosphatidic acid (PA or 1,2-diacyl-sn-glycerol 3-phosphate) by esterifying an acyl-group to the sn-2 position of the glycerol backbone. PA is then transferred to the inner mitochondrial membrane to continue cardiolipin synthesis. Fourth, magnesium-dependent phosphatidate cytidylyltransferase catalyzes the conversion of PA into CDP-diacylglycerol. Fifth, CDP-diacylglycerol--glycerol-3-phosphate 3-phosphatidyltransferase synthesizes phosphatidylglycerophosphate (PGP). Sixth, phosphatidylglycerophosphatase and protein-tyrosine phosphatase dephosphorylates PGP to form phosphatidylglycerol (PG). Last, cardiolipin synthase catalyzes the synthesis of cardiolipin by transferring a phosphatidyl group from a second CDP-diacylglycerol to PG. It requires a divalent metal cation cofactor.

## Proteins
Glycerol-3-phosphate dehydrogenase [NAD(+)], cytoplasmic (GPD1, P21695); 1-Acyl-sn-glycerol-3-phosphate acyltransferase epsilon (AGPAT5, Q9NUQ2); Phosphatidate cytidylyltransferase 2 (CDS2, O95674); CDP-diacylglycerol--glycerol-3-phosphate 3-phosphatidyltransferase, mitochondrial (PGS1, Q32NB8); Phosphatidylglycerophosphatase and protein-tyrosine phosphatase 1 (PTPMT1, Q8WUK0); Cardiolipin synthase (CRLS1, Q9UJA2); Glycerol-3-phosphate acyltransferase

## Genes in the diagram
GPAM

## Metabolites
CDP-DG(a-17:0/a-21:0); Coenzyme A; Cytidine monophosphate; Cytidine triphosphate; Dihydroxyacetone phosphate; Glycerol 3-phosphate; Hydrogen Ion; Isohexadecanoyl-CoA; NAD; NADH; PG(16:0/16:0); Phosphate; Pyrophosphate; Undecanoyl-CoA; Water

## Reactions among these elements
1. Dihydroxyacetone phosphate + NADH => Glycerol 3-phosphate + NAD; catalysed by Glycerol-3-phosphate dehydrogenase [NAD(+)], cytoplasmic (GPD1)

## References
PMID 16678169, PMID 21173190, PMID 22409430, PMID 16460752, PMID 24549054, PMID 7772607, PMID 14702039, PMID 17974005